Lipopolysaccharide biosynthesis in Dialister pneumosintes (metagenomic species pangenome msp_1193)
Subsystem of Gut microbiome atlas model msp_1193, a genome-scale metabolic model of Dialister pneumosintes (metagenomic species pangenome msp_1193). It holds 15 reactions.
The model file names no subsystems; reactions are grouped by the subsystem or pathway that their identifiers have in BiGG, VMH, KEGG or MetaCyc, so a group may be only a fragment of its pathway.

1. 2-Dehydro-3-deoxy-D-octonate-8-phosphate, EC 2.5.1.55, 4.1.2.16
   H2O + Phosphoenolpyruvate + D-Arabinose5-phosphate -> Phosphate + H+ + 3-Deoxy-D-manno-octulosonate8-phosphate  (cytosol)

2. 3-Deoxy-D-manno-octulosonate-8-phosphate 8-phosphohydrolase, EC 3.1.3.45
   H2O + 3-Deoxy-D-manno-octulosonate8-phosphate -> Phosphate + H+ + KDO  (cytosol)

3. CTP:3-deoxy-D-manno-octulosonate cytidylyltransferase, EC 2.7.7.38
   CTP + KDO -> PPi + CMP-KDO  (cytosol)

4. 3-deoxy-D-manno-octulosonic acid transferase, EC 2.-.-.-
   CMP-KDO + Lipid IV(A) <-> CMP + KDO-lipid IV(A)  (cytosol)

5. 3-deoxy-D-manno-octulosonic acid transferase, EC 2.-.-.-
   CMP-KDO + KDO-lipid IV(A) <-> CMP + kdo2-lipid iva  (cytosol)

6. Endotoxin Synthesis (lauroyl transferase), EC 2.3.1.-
   kdo2-lipid iva + Dodecanoyl-ACP -> Lauroyl-KDO2-lipid IV(A) + ACP  (cytosol)

7. sedoheptulose 7-phosphate isomerase, EC 5.-.-.-
   Sedoheptulose7-phosphate <-> D-Glycero-D-manno-heptose7-phosphate  (cytosol)

8. D-glycero-D-manno-heptose 7-phosphate kinase, EC 2.7.-.-, 2.7.1.-
   ATP + D-Glycero-D-manno-heptose7-phosphate -> ADP + D-Glycero-D-manno-heptose1-7-bisphosphate  (cytosol)

9. D-glycero-D-manno-heptose 1,7-bisphosphate phosphatase, EC 3.1.-.-
   H2O + D-Glycero-D-manno-heptose1-7-bisphosphate -> Phosphate + H+ + D-Glycero-D-manno-heptose1-phosphate  (cytosol)

10. D-glycero-D-manno-hepose 1-phosphate adenyltransferase, EC 2.7.-.-, 2.7.7.-
   ATP + D-Glycero-D-manno-heptose1-phosphate <-> PPi + ADP-D-glycero-D-manno-heptose  (cytosol)

11. (R)-3-Hydroxytetradecanoly-[acyl-carrier-protein]:UDP-N-acetyl-, EC 2.3.1.129
   UDP-N-acetylglucosamine + HMA -> UDP-3-O-(beta-hydroxymyristoyl)-N-acetylglucosamine + ACP  (cytosol)

12. UDP-3-O-acetylglucosamine deacetylase, EC 3.5.1.-
   H2O + UDP-3-O-(beta-hydroxymyristoyl)-N-acetylglucosamine -> Acetate + UDP-3-O-(beta-hydroxymyristoyl)-D-glucosamine  (cytosol)

13. UDP-3-O-(3-hydroxymyristoyl)glucosamine acyltransferase, EC 2.3.1.-
   UDP-3-O-(beta-hydroxymyristoyl)-D-glucosamine + HMA -> H+ + UDP-2,3-bis(3-hydroxytetradecanoyl)glucosamine + ACP  (cytosol)

14. UDP-2,3-bis(3-hydroxytetradecanoyl)-beta-D-glucosamine:2,3-bis-(3-, EC 2.4.1.182
   UDP-2,3-bis(3-hydroxytetradecanoyl)glucosamine + Lipid X <-> UDP + Lipid A disaccharide  (cytosol)

15. ATP:2,3,2',3'-tetrakis(3-hydroxytetradecanoyl)-D-glucosaminyl-beta-, EC 2.7.1.130
   ATP + Lipid A disaccharide -> ADP + Lipid IV(A)  (cytosol)